L-threonine biosynthesis in an organism or community that the file does not name
Subsystem of 378_genome (pavan-kumar-s/community_modelling), a genome-scale metabolic model of an organism or community that the file does not name. It holds 3 reactions and 1 gene.

- ATP + L-Homoserine → H+ + ADP + O-Phospho-L-homoserine in the cytosol. ATP:L-homoserine O-phosphotransferase (EC 2.7.1.39), no gene assigned.
- H2O + O-Phospho-L-homoserine ⇌ Phosphate + L-Threonine in the cytosol. O-phospho-L-homoserine phosphate-lyase (adding water;L-threonine-forming) (EC 4.2.3.1), encoded by NODE_4_100150_98840.
- H2O + 4-(Phosphonooxy)-threonine ⇌ Phosphate + 4-Hydroxy-L-threonine in the cytosol. O-Phospho-4-hydroxy-L-threonine phospho-lyase (adding water) (EC 4.2.3.1), encoded by NODE_4_100150_98840.